# Cardiolipin Biosynthesis CL(20:4(5Z,8Z,11Z,14Z)/20:2(11Z,14Z)/16:1(9Z)/16:0) (SMP0247007)

Organism: Homo sapiens
Category: Metabolite Pathway / Metabolic

## Summary
Cardiolipin (CL) is an important component of the inner mitochondrial membrane where it constitutes about 20% of the total lipid composition. It is essential for the optimal function of numerous enzymes that are involved in mitochondrial energy metabolism (Wikipedia). Cardiolipin biosynthesis occurs mainly in the mitochondria, but there also exists an alternative synthesis route for CDP-diacylglycerol that takes place in the endoplasmic reticulum. This second route may supplement this pathway. All membrane-localized enzymes are coloured dark green in the image. First, dihydroxyacetone phosphate (or glycerone phosphate) from glycolysis is used by the cytosolic enzyme glycerol-3-phosphate dehydrogenase [NAD(+)] to synthesize sn-glycerol 3-phosphate. Second, the mitochondrial outer membrane enzyme glycerol-3-phosphate acyltransferase esterifies an acyl-group to the sn-1 position of sn-glycerol 3-phosphate to form 1-acyl-sn-glycerol 3-phosphate (lysophosphatidic acid or LPA). Third, the enzyme 1-acyl-sn-glycerol-3-phosphate acyltransferase converts LPA into phosphatidic acid (PA or 1,2-diacyl-sn-glycerol 3-phosphate) by esterifying an acyl-group to the sn-2 position of the glycerol backbone. PA is then transferred to the inner mitochondrial membrane to continue cardiolipin synthesis. Fourth, magnesium-dependent phosphatidate cytidylyltransferase catalyzes the conversion of PA into CDP-diacylglycerol. Fifth, CDP-diacylglycerol--glycerol-3-phosphate 3-phosphatidyltransferase synthesizes phosphatidylglycerophosphate (PGP). Sixth, phosphatidylglycerophosphatase and protein-tyrosine phosphatase dephosphorylates PGP to form phosphatidylglycerol (PG). Last, cardiolipin synthase catalyzes the synthesis of cardiolipin by transferring a phosphatidyl group from a second CDP-diacylglycerol to PG. It requires a divalent metal cation cofactor.

## Reactions among these elements
1. Dihydroxyacetone phosphate + NADH => Glycerol 3-phosphate + NAD; enzyme: Glycerol-3-phosphate dehydrogenase [NAD(+)], cytoplasmic (GPD1)
2. Arachidonyl-CoA + Glycerol 3-phosphate => Coenzyme A + LysoPA(20:4(5Z,8Z,11Z,14Z)/0:0); enzyme: Glycerol-3-phosphate acyltransferase (GPAM)
3. LysoPA(20:4(5Z,8Z,11Z,14Z)/0:0) + Eicosadienoyl-CoA => PA(20:4(5Z,8Z,11Z,14Z)/20:2(11Z,14Z)) + Coenzyme A; enzyme: 1-Acyl-sn-glycerol-3-phosphate acyltransferase epsilon (AGPAT5)
4. Cytidine triphosphate + PA(20:4(5Z,8Z,11Z,14Z)/20:2(11Z,14Z)) => Pyrophosphate + CDP-DG(20:4(5Z,8Z,11Z,14Z)/20:2(11Z,14Z)); enzyme: Phosphatidate cytidylyltransferase 2 (CDS2)
5. CDP-DG(20:4(5Z,8Z,11Z,14Z)/20:2(11Z,14Z)) + Glycerol 3-phosphate => PGP(20:4(5Z,8Z,11Z,14Z)/20:2(11Z,14Z)) + Cytidine monophosphate; enzyme: CDP-diacylglycerol--glycerol-3-phosphate 3-phosphatidyltransferase, mitochondrial (PGS1)

## Proteins
Glycerol-3-phosphate dehydrogenase [NAD(+)], cytoplasmic (GPD1, P21695); 1-Acyl-sn-glycerol-3-phosphate acyltransferase epsilon (AGPAT5, Q9NUQ2); Phosphatidate cytidylyltransferase 2 (CDS2, O95674); CDP-diacylglycerol--glycerol-3-phosphate 3-phosphatidyltransferase, mitochondrial (PGS1, Q32NB8); Phosphatidylglycerophosphatase and protein-tyrosine phosphatase 1 (PTPMT1, Q8WUK0); Cardiolipin synthase (CRLS1, Q9UJA2); Glycerol-3-phosphate acyltransferase

## Genes in the diagram
GPAM

## Metabolites
Arachidonyl-CoA; CDP-DG(16:1(9Z)/16:0); CDP-DG(20:4(5Z,8Z,11Z,14Z)/20:2(11Z,14Z)); Coenzyme A; Cytidine monophosphate; Cytidine triphosphate; Dihydroxyacetone phosphate; Eicosadienoyl-CoA; Glycerol 3-phosphate; Hydrogen Ion; LysoPA(20:4(5Z,8Z,11Z,14Z)/0:0); NAD; NADH; PA(20:4(5Z,8Z,11Z,14Z)/20:2(11Z,14Z)); PG(16:0/16:0); PGP(20:4(5Z,8Z,11Z,14Z)/20:2(11Z,14Z)); Phosphate; Pyrophosphate; Water

## References
PMID 16678169, PMID 21173190, PMID 22409430, PMID 16460752, PMID 24549054, PMID 7772607, PMID 14702039, PMID 17974005